modelPP_Hemoglobin (edkerk/pcSecYeastSpecies): Reactions with no subsystem (part 48 of 115)
Organism: Komagataella phaffii GS115
18080 reactions and 849 genes.

9399. PAS_chr4_0952 Misfolding
   PAS_chr4_0952_misfolding => PAS_chr4_0952_subunit  (nucleus)

9400. PAS_chr4_0966 folding into n
   PAS_chr4_0966_peptide => PAS_chr4_0966_folding  (nucleus)

9401. PAS_chr4_0966 Misfolding
   PAS_chr4_0966_folding => PAS_chr4_0966_misfolding  (nucleus)

9402. PAS_chr4_0966 Misfolding
   PAS_chr4_0966_misfolding => PAS_chr4_0966_subunit  (nucleus)

9403. r_PAS_c121_0005_subunit_degradation
   533 H2O + 533 ATP + PAS_c121_0005_subunit => 533 H+ + 533 Phosphate + 9 L-Glutamine + 43 L-Glutamate + 533 ADP + 3 L-Methionine + 40 L-Serine + 21 L-Alanine + 32 L-Aspartate + 11 Glycine + 12 L-Asparagine + 18 L-Arginine + 17 L-Phenylalanine + 48 L-Lysine + 11 L-Tyrosine + 22 L-Threonine + 2 L-Cysteine + 37 L-Leucine + 6 L-Histidine + 36 L-Valine + 23 L-Proline + 20 L-Isoleucine  (cytoplasm)

9404. r_PAS_chr1-1_0004_subunit_degradation
   1218 H2O + 1218 ATP + PAS_chr1-1_0004_subunit => 1218 H+ + 1218 Phosphate + 28 L-Glutamine + 48 L-Glutamate + 1218 ADP + 18 L-Methionine + 84 L-Serine + 52 L-Alanine + 53 L-Aspartate + 61 Glycine + 56 L-Asparagine + 40 L-Arginine + 9 L-Tryptophan + 51 L-Phenylalanine + 61 L-Lysine + 23 L-Tyrosine + 73 L-Threonine + 9 L-Cysteine + 77 L-Leucine + 26 L-Histidine + 74 L-Valine + 34 L-Proline + 61 L-Isoleucine  (cytoplasm)

9405. r_PAS_chr1-1_0022_subunit_degradation
   477 H2O + 477 ATP + PAS_chr1-1_0022_subunit => 477 H+ + 477 Phosphate + 12 L-Glutamine + 49 L-Glutamate + 477 ADP + 6 L-Methionine + 21 L-Serine + 15 L-Alanine + 38 L-Aspartate + 11 Glycine + 9 L-Asparagine + 10 L-Arginine + 8 L-Tryptophan + 12 L-Phenylalanine + 42 L-Lysine + 13 L-Tyrosine + 19 L-Threonine + 2 L-Cysteine + 38 L-Leucine + 7 L-Histidine + 14 L-Valine + 20 L-Proline + 22 L-Isoleucine  (cytoplasm)

9406. r_PAS_chr1-1_0046_subunit_degradation
   370 H2O + 370 ATP + PAS_chr1-1_0046_subunit => 370 H+ + 370 Phosphate + 13 L-Glutamine + 20 L-Glutamate + 370 ADP + 4 L-Methionine + 19 L-Serine + 15 L-Alanine + 20 L-Aspartate + 11 Glycine + 12 L-Asparagine + 26 L-Arginine + L-Tryptophan + 13 L-Phenylalanine + 18 L-Lysine + 7 L-Tyrosine + 17 L-Threonine + L-Cysteine + 30 L-Leucine + 10 L-Histidine + 25 L-Valine + 13 L-Proline + 11 L-Isoleucine  (cytoplasm)

9407. r_PAS_chr1-1_0058_subunit_degradation
   650 H2O + 650 ATP + PAS_chr1-1_0058_subunit => 650 H+ + 650 Phosphate + 16 L-Glutamine + 41 L-Glutamate + 650 ADP + 10 L-Methionine + 40 L-Serine + 46 L-Alanine + 35 L-Aspartate + 28 Glycine + 22 L-Asparagine + 26 L-Arginine + 6 L-Tryptophan + 12 L-Phenylalanine + 58 L-Lysine + 8 L-Tyrosine + 21 L-Threonine + L-Cysteine + 48 L-Leucine + 4 L-Histidine + 30 L-Valine + 22 L-Proline + 27 L-Isoleucine  (cytoplasm)

9408. r_PAS_chr1-1_0061_subunit_degradation
   709 H2O + 709 ATP + PAS_chr1-1_0061_subunit => 709 H+ + 709 Phosphate + 23 L-Glutamine + 32 L-Glutamate + 709 ADP + 11 L-Methionine + 43 L-Serine + 38 L-Alanine + 32 L-Aspartate + 35 Glycine + 28 L-Asparagine + 27 L-Arginine + 2 L-Tryptophan + 24 L-Phenylalanine + 51 L-Lysine + 15 L-Tyrosine + 34 L-Threonine + 4 L-Cysteine + 54 L-Leucine + 7 L-Histidine + 29 L-Valine + 21 L-Proline + 37 L-Isoleucine  (cytoplasm)

9409. r_PAS_chr1-1_0065_subunit_degradation
   923 H2O + 923 ATP + PAS_chr1-1_0065_subunit => 923 H+ + 923 Phosphate + 19 L-Glutamine + 48 L-Glutamate + 923 ADP + 6 L-Methionine + 79 L-Serine + 31 L-Alanine + 38 L-Aspartate + 30 Glycine + 48 L-Asparagine + 17 L-Arginine + 3 L-Tryptophan + 30 L-Phenylalanine + 60 L-Lysine + 20 L-Tyrosine + 45 L-Threonine + 4 L-Cysteine + 86 L-Leucine + 13 L-Histidine + 56 L-Valine + 28 L-Proline + 50 L-Isoleucine  (cytoplasm)

9410. r_PAS_chr1-1_0088_subunit_degradation
   258 H2O + 258 ATP + PAS_chr1-1_0088_subunit => 258 H+ + 258 Phosphate + 12 L-Glutamine + 17 L-Glutamate + 258 ADP + 5 L-Methionine + 13 L-Serine + 12 L-Alanine + 12 L-Aspartate + 11 Glycine + 12 L-Asparagine + 8 L-Arginine + 4 L-Tryptophan + 2 L-Phenylalanine + 26 L-Lysine + 5 L-Tyrosine + 12 L-Threonine + 18 L-Leucine + 11 L-Valine + 12 L-Proline + 8 L-Isoleucine  (cytoplasm)

9411. r_PAS_chr1-1_0179_subunit_degradation
   1547 H2O + 1547 ATP + PAS_chr1-1_0179_subunit => 1547 H+ + 1547 Phosphate + 44 L-Glutamine + 125 L-Glutamate + 1547 ADP + 26 L-Methionine + 69 L-Serine + 73 L-Alanine + 94 L-Aspartate + 66 Glycine + 57 L-Asparagine + 65 L-Arginine + 11 L-Tryptophan + 49 L-Phenylalanine + 125 L-Lysine + 33 L-Tyrosine + 60 L-Threonine + 3 L-Cysteine + 95 L-Leucine + 20 L-Histidine + 71 L-Valine + 54 L-Proline + 51 L-Isoleucine  (cytoplasm)

9412. r_PAS_chr1-1_0187_subunit_degradation
   6435 H2O + 6435 ATP + PAS_chr1-1_0187_subunit => 6435 H+ + 6435 Phosphate + 226 L-Glutamine + 424 L-Glutamate + 6435 ADP + 86 L-Methionine + 432 L-Serine + 296 L-Alanine + 356 L-Aspartate + 203 Glycine + 286 L-Asparagine + 189 L-Arginine + 46 L-Tryptophan + 239 L-Phenylalanine + 319 L-Lysine + 120 L-Tyrosine + 250 L-Threonine + 41 L-Cysteine + 558 L-Leucine + 89 L-Histidine + 312 L-Valine + 179 L-Proline + 300 L-Isoleucine  (cytoplasm)

9413. r_PAS_chr1-1_0291_subunit_degradation
   530 H2O + 530 ATP + PAS_chr1-1_0291_subunit => 530 H+ + 530 Phosphate + 17 L-Glutamine + 39 L-Glutamate + 530 ADP + 15 L-Methionine + 27 L-Serine + 19 L-Alanine + 23 L-Aspartate + 15 Glycine + 27 L-Asparagine + 22 L-Arginine + 5 L-Phenylalanine + 52 L-Lysine + 10 L-Tyrosine + 15 L-Threonine + 4 L-Cysteine + 35 L-Leucine + 9 L-Histidine + 31 L-Valine + 19 L-Proline + 25 L-Isoleucine  (cytoplasm)

9414. r_PAS_chr1-1_0292_subunit_degradation
   621 H2O + 621 ATP + PAS_chr1-1_0292_subunit => 621 H+ + 621 Phosphate + 19 L-Glutamine + 33 L-Glutamate + 621 ADP + 13 L-Methionine + 33 L-Serine + 34 L-Alanine + 28 L-Aspartate + 23 Glycine + 14 L-Asparagine + 28 L-Arginine + 15 L-Phenylalanine + 44 L-Lysine + 13 L-Tyrosine + 29 L-Threonine + 5 L-Cysteine + 49 L-Leucine + 8 L-Histidine + 31 L-Valine + 26 L-Proline + 34 L-Isoleucine  (cytoplasm)

9415. r_PAS_chr1-1_0331_subunit_degradation
   408 H2O + 408 ATP + PAS_chr1-1_0331_subunit => 408 H+ + 408 Phosphate + 14 L-Glutamine + 26 L-Glutamate + 408 ADP + 7 L-Methionine + 11 L-Serine + 15 L-Alanine + 21 L-Aspartate + 15 Glycine + 15 L-Asparagine + 23 L-Arginine + 4 L-Tryptophan + 11 L-Phenylalanine + 42 L-Lysine + 7 L-Tyrosine + 12 L-Threonine + 4 L-Cysteine + 27 L-Leucine + 6 L-Histidine + 23 L-Valine + 18 L-Proline + 14 L-Isoleucine  (cytoplasm)

9416. r_PAS_chr1-1_0335_subunit_degradation
   323 H2O + 323 ATP + PAS_chr1-1_0335_subunit => 323 H+ + 323 Phosphate + 9 L-Glutamine + 15 L-Glutamate + 323 ADP + 6 L-Methionine + 24 L-Serine + 16 L-Alanine + 17 L-Aspartate + 8 Glycine + 6 L-Asparagine + 14 L-Arginine + L-Tryptophan + 7 L-Phenylalanine + 21 L-Lysine + 4 L-Tyrosine + 16 L-Threonine + 6 L-Cysteine + 26 L-Leucine + 7 L-Histidine + 21 L-Valine + 10 L-Proline + 16 L-Isoleucine  (cytoplasm)

9417. r_PAS_chr1-1_0349_subunit_degradation
   397 H2O + 397 ATP + PAS_chr1-1_0349_subunit => 397 H+ + 397 Phosphate + 14 L-Glutamine + 19 L-Glutamate + 397 ADP + 7 L-Methionine + 26 L-Serine + 16 L-Alanine + 17 L-Aspartate + 12 Glycine + 9 L-Asparagine + 13 L-Arginine + L-Tryptophan + 17 L-Phenylalanine + 36 L-Lysine + 8 L-Tyrosine + 15 L-Threonine + 5 L-Cysteine + 32 L-Leucine + 10 L-Histidine + 16 L-Valine + 12 L-Proline + 22 L-Isoleucine  (cytoplasm)

9418. r_PAS_chr1-1_0377_subunit_degradation
   679 H2O + 679 ATP + PAS_chr1-1_0377_subunit => 679 H+ + 679 Phosphate + 20 L-Glutamine + 32 L-Glutamate + 679 ADP + 14 L-Methionine + 51 L-Serine + 20 L-Alanine + 38 L-Aspartate + 17 Glycine + 28 L-Asparagine + 23 L-Arginine + 2 L-Tryptophan + 19 L-Phenylalanine + 50 L-Lysine + 14 L-Tyrosine + 34 L-Threonine + 10 L-Cysteine + 44 L-Leucine + 17 L-Histidine + 29 L-Valine + 29 L-Proline + 33 L-Isoleucine  (cytoplasm)

9419. r_PAS_chr1-1_0414_subunit_degradation
   275 H2O + 275 ATP + PAS_chr1-1_0414_subunit => 275 H+ + 275 Phosphate + 10 L-Glutamine + 20 L-Glutamate + 275 ADP + 2 L-Methionine + 13 L-Serine + 15 L-Alanine + 10 L-Aspartate + 4 Glycine + 11 L-Asparagine + 20 L-Arginine + 4 L-Phenylalanine + 42 L-Lysine + 2 L-Tyrosine + 8 L-Threonine + 16 L-Leucine + 4 L-Histidine + 14 L-Valine + 8 L-Proline + 10 L-Isoleucine  (cytoplasm)

9420. r_PAS_chr1-1_0443_subunit_degradation
   3322 H2O + 3322 ATP + PAS_chr1-1_0443_subunit => 3322 H+ + 3322 Phosphate + 118 L-Glutamine + 190 L-Glutamate + 3322 ADP + 52 L-Methionine + 222 L-Serine + 142 L-Alanine + 134 L-Aspartate + 65 Glycine + 119 L-Asparagine + 121 L-Arginine + 20 L-Tryptophan + 125 L-Phenylalanine + 165 L-Lysine + 93 L-Tyrosine + 123 L-Threonine + 41 L-Cysteine + 356 L-Leucine + 66 L-Histidine + 163 L-Valine + 71 L-Proline + 171 L-Isoleucine  (cytoplasm)

9421. r_PAS_chr1-3_0056_subunit_degradation
   165 H2O + 165 ATP + PAS_chr1-3_0056_subunit => 165 H+ + 165 Phosphate + 6 L-Glutamine + 16 L-Glutamate + 165 ADP + 5 L-Methionine + 9 L-Serine + 5 L-Alanine + 5 L-Aspartate + 5 Glycine + 5 L-Asparagine + 17 L-Arginine + 2 L-Tryptophan + 25 L-Lysine + 2 L-Tyrosine + 4 L-Threonine + 9 L-Leucine + L-Histidine + 4 L-Valine + 2 L-Proline + 6 L-Isoleucine  (cytoplasm)

9422. r_PAS_chr1-3_0110_subunit_degradation
   624 H2O + 624 ATP + PAS_chr1-3_0110_subunit => 624 H+ + 624 Phosphate + 29 L-Glutamine + 30 L-Glutamate + 624 ADP + 4 L-Methionine + 50 L-Serine + 35 L-Alanine + 29 L-Aspartate + 30 Glycine + 19 L-Asparagine + 20 L-Arginine + 4 L-Tryptophan + 15 L-Phenylalanine + 22 L-Lysine + 12 L-Tyrosine + 26 L-Threonine + 7 L-Cysteine + 55 L-Leucine + 14 L-Histidine + 36 L-Valine + 19 L-Proline + 25 L-Isoleucine  (cytoplasm)

9423. r_PAS_chr1-3_0112_subunit_degradation
   278 H2O + 278 ATP + PAS_chr1-3_0112_subunit => 278 H+ + 278 Phosphate + 6 L-Glutamine + 24 L-Glutamate + 278 ADP + 5 L-Methionine + 8 L-Serine + 14 L-Alanine + 13 L-Aspartate + 14 Glycine + 8 L-Asparagine + 15 L-Arginine + 8 L-Phenylalanine + 44 L-Lysine + 10 L-Threonine + 2 L-Cysteine + 16 L-Leucine + 4 L-Histidine + 8 L-Valine + 5 L-Proline + 11 L-Isoleucine  (cytoplasm)

9424. r_PAS_chr1-3_0123_subunit_degradation
   375 H2O + 375 ATP + PAS_chr1-3_0123_subunit => 375 H+ + 375 Phosphate + 19 L-Glutamine + 28 L-Glutamate + 375 ADP + 4 L-Methionine + 31 L-Serine + 11 L-Alanine + 25 L-Aspartate + 8 Glycine + 10 L-Asparagine + 24 L-Arginine + 13 L-Phenylalanine + 45 L-Lysine + 6 L-Tyrosine + 9 L-Threonine + 24 L-Leucine + 4 L-Histidine + 10 L-Valine + 8 L-Proline + 11 L-Isoleucine  (cytoplasm)

9425. r_PAS_chr1-3_0188_subunit_degradation
   585 H2O + 585 ATP + PAS_chr1-3_0188_subunit => 585 H+ + 585 Phosphate + 14 L-Glutamine + 27 L-Glutamate + 585 ADP + 6 L-Methionine + 59 L-Serine + 30 L-Alanine + 30 L-Aspartate + 25 Glycine + 24 L-Asparagine + 21 L-Arginine + 7 L-Tryptophan + 16 L-Phenylalanine + 25 L-Lysine + 8 L-Tyrosine + 24 L-Threonine + 2 L-Cysteine + 38 L-Leucine + 13 L-Histidine + 29 L-Valine + 19 L-Proline + 34 L-Isoleucine  (cytoplasm)

9426. r_PAS_chr1-3_0228_subunit_degradation
   370 H2O + 370 ATP + PAS_chr1-3_0228_subunit => 370 H+ + 370 Phosphate + 12 L-Glutamine + 30 L-Glutamate + 370 ADP + 5 L-Methionine + 15 L-Serine + 22 L-Alanine + 14 L-Aspartate + 18 Glycine + 13 L-Asparagine + 24 L-Arginine + 5 L-Tryptophan + 7 L-Phenylalanine + 49 L-Lysine + 15 L-Threonine + L-Cysteine + 23 L-Leucine + 5 L-Histidine + 12 L-Valine + 5 L-Proline + 11 L-Isoleucine  (cytoplasm)

9427. r_PAS_chr1-3_0272_subunit_degradation
   798 H2O + 798 ATP + PAS_chr1-3_0272_subunit => 798 H+ + 798 Phosphate + 26 L-Glutamine + 39 L-Glutamate + 798 ADP + 14 L-Methionine + 48 L-Serine + 38 L-Alanine + 45 L-Aspartate + 29 Glycine + 22 L-Asparagine + 37 L-Arginine + 6 L-Tryptophan + 21 L-Phenylalanine + 51 L-Lysine + 21 L-Tyrosine + 32 L-Threonine + 3 L-Cysteine + 75 L-Leucine + 10 L-Histidine + 40 L-Valine + 21 L-Proline + 37 L-Isoleucine  (cytoplasm)

9428. r_PAS_chr1-4_0211_subunit_degradation
   235 H2O + 235 ATP + PAS_chr1-4_0211_subunit => 235 H+ + 235 Phosphate + 5 L-Glutamine + 13 L-Glutamate + 235 ADP + 6 L-Methionine + 9 L-Serine + 13 L-Alanine + 7 L-Aspartate + 13 Glycine + 10 L-Asparagine + 10 L-Arginine + L-Tryptophan + 9 L-Phenylalanine + 13 L-Lysine + 10 L-Tyrosine + 11 L-Threonine + L-Cysteine + 17 L-Leucine + 4 L-Histidine + 14 L-Valine + 7 L-Proline + 9 L-Isoleucine  (cytoplasm)

9429. r_PAS_chr1-4_0276_subunit_degradation
   666 H2O + 666 ATP + PAS_chr1-4_0276_subunit => 666 H+ + 666 Phosphate + 11 L-Glutamine + 14 L-Glutamate + 666 ADP + 12 L-Methionine + 56 L-Serine + 27 L-Alanine + 38 L-Aspartate + 41 Glycine + 14 L-Asparagine + 25 L-Arginine + 16 L-Tryptophan + 13 L-Phenylalanine + 38 L-Lysine + 10 L-Tyrosine + 38 L-Threonine + 9 L-Cysteine + 36 L-Leucine + 17 L-Histidine + 46 L-Valine + 26 L-Proline + 27 L-Isoleucine  (cytoplasm)

9430. r_PAS_chr1-4_0277_subunit_degradation
   495 H2O + 495 ATP + PAS_chr1-4_0277_subunit => 495 H+ + 495 Phosphate + 15 L-Glutamine + 28 L-Glutamate + 495 ADP + 8 L-Methionine + 27 L-Serine + 16 L-Alanine + 28 L-Aspartate + 16 Glycine + 20 L-Asparagine + 20 L-Arginine + 7 L-Tryptophan + 16 L-Phenylalanine + 39 L-Lysine + 18 L-Tyrosine + 16 L-Threonine + 6 L-Cysteine + 36 L-Leucine + 3 L-Histidine + 19 L-Valine + 16 L-Proline + 28 L-Isoleucine  (cytoplasm)

9431. r_PAS_chr1-4_0285_subunit_degradation
   2100 H2O + 2100 ATP + PAS_chr1-4_0285_subunit => 2100 H+ + 2100 Phosphate + 53 L-Glutamine + 108 L-Glutamate + 2100 ADP + 20 L-Methionine + 153 L-Serine + 50 L-Alanine + 88 L-Aspartate + 45 Glycine + 89 L-Asparagine + 47 L-Arginine + 23 L-Tryptophan + 101 L-Phenylalanine + 119 L-Lysine + 69 L-Tyrosine + 99 L-Threonine + 10 L-Cysteine + 242 L-Leucine + 34 L-Histidine + 92 L-Valine + 60 L-Proline + 115 L-Isoleucine  (cytoplasm)

9432. r_PAS_chr1-4_0311_subunit_degradation
   926 H2O + 926 ATP + PAS_chr1-4_0311_subunit => 926 H+ + 926 Phosphate + 42 L-Glutamine + 56 L-Glutamate + 926 ADP + 14 L-Methionine + 49 L-Serine + 56 L-Alanine + 55 L-Aspartate + 36 Glycine + 29 L-Asparagine + 37 L-Arginine + 6 L-Tryptophan + 21 L-Phenylalanine + 75 L-Lysine + 13 L-Tyrosine + 37 L-Threonine + 4 L-Cysteine + 79 L-Leucine + 17 L-Histidine + 34 L-Valine + 16 L-Proline + 38 L-Isoleucine  (cytoplasm)

9433. r_PAS_chr1-4_0319_subunit_degradation
   1565 H2O + 1565 ATP + PAS_chr1-4_0319_subunit => 1565 H+ + 1565 Phosphate + 49 L-Glutamine + 81 L-Glutamate + 1565 ADP + 23 L-Methionine + 116 L-Serine + 95 L-Alanine + 77 L-Aspartate + 38 Glycine + 66 L-Asparagine + 50 L-Arginine + 7 L-Tryptophan + 53 L-Phenylalanine + 95 L-Lysine + 23 L-Tyrosine + 57 L-Threonine + 13 L-Cysteine + 139 L-Leucine + 16 L-Histidine + 61 L-Valine + 54 L-Proline + 92 L-Isoleucine  (cytoplasm)

9434. r_PAS_chr1-4_0356_subunit_degradation
   1303 H2O + 1303 ATP + PAS_chr1-4_0356_subunit => 1303 H+ + 1303 Phosphate + 42 L-Glutamine + 73 L-Glutamate + 1303 ADP + 22 L-Methionine + 78 L-Serine + 84 L-Alanine + 66 L-Aspartate + 93 Glycine + 49 L-Asparagine + 76 L-Arginine + 4 L-Tryptophan + 42 L-Phenylalanine + 76 L-Lysine + 24 L-Tyrosine + 35 L-Threonine + L-Cysteine + 91 L-Leucine + 20 L-Histidine + 55 L-Valine + 33 L-Proline + 40 L-Isoleucine  (cytoplasm)

9435. r_PAS_chr1-4_0403_subunit_degradation
   644 H2O + 644 ATP + PAS_chr1-4_0403_subunit => 644 H+ + 644 Phosphate + 21 L-Glutamine + 35 L-Glutamate + 644 ADP + 7 L-Methionine + 40 L-Serine + 43 L-Alanine + 37 L-Aspartate + 29 Glycine + 21 L-Asparagine + 18 L-Arginine + 2 L-Tryptophan + 18 L-Phenylalanine + 65 L-Lysine + 15 L-Tyrosine + 13 L-Threonine + 2 L-Cysteine + 48 L-Leucine + 9 L-Histidine + 28 L-Valine + 12 L-Proline + 34 L-Isoleucine  (cytoplasm)

9436. r_PAS_chr1-4_0490_SP_degradation
   27 H2O + 27 ATP + PAS_chr1-4_0490_sp => 27 H+ + 27 Phosphate + L-Glutamine + 27 ADP + L-Methionine + 3 L-Alanine + 2 L-Aspartate + Glycine + 2 L-Arginine + L-Lysine + 2 L-Tyrosine + 6 L-Leucine + L-Valine + L-Isoleucine  (cytoplasm)

9437. r_PAS_chr1-4_0493_subunit_degradation
   578 H2O + 578 ATP + PAS_chr1-4_0493_subunit => 578 H+ + 578 Phosphate + 10 L-Glutamine + 51 L-Glutamate + 578 ADP + 9 L-Methionine + 35 L-Serine + 31 L-Alanine + 28 L-Aspartate + 23 Glycine + 21 L-Asparagine + 28 L-Arginine + 2 L-Tryptophan + 18 L-Phenylalanine + 72 L-Lysine + 5 L-Tyrosine + 16 L-Threonine + 2 L-Cysteine + 26 L-Leucine + 6 L-Histidine + 30 L-Valine + 15 L-Proline + 18 L-Isoleucine  (cytoplasm)

9438. r_PAS_chr1-4_0539_subunit_degradation
   413 H2O + 413 ATP + PAS_chr1-4_0539_subunit => 413 H+ + 413 Phosphate + 12 L-Glutamine + 34 L-Glutamate + 413 ADP + 5 L-Methionine + 27 L-Serine + 16 L-Alanine + 29 L-Aspartate + 15 Glycine + 14 L-Asparagine + 19 L-Arginine + 2 L-Tryptophan + 11 L-Phenylalanine + 48 L-Lysine + 9 L-Tyrosine + 12 L-Threonine + 29 L-Leucine + 6 L-Histidine + 12 L-Valine + 7 L-Proline + 12 L-Isoleucine  (cytoplasm)

9439. r_PAS_chr1-4_0592_subunit_degradation
   978 H2O + 978 ATP + PAS_chr1-4_0592_subunit => 978 H+ + 978 Phosphate + 26 L-Glutamine + 65 L-Glutamate + 978 ADP + 22 L-Methionine + 52 L-Serine + 52 L-Alanine + 44 L-Aspartate + 34 Glycine + 26 L-Asparagine + 48 L-Arginine + 3 L-Tryptophan + 31 L-Phenylalanine + 49 L-Lysine + 27 L-Tyrosine + 41 L-Threonine + 7 L-Cysteine + 77 L-Leucine + 20 L-Histidine + 52 L-Valine + 39 L-Proline + 39 L-Isoleucine  (cytoplasm)

9440. r_PAS_chr1-4_0640_subunit_degradation
   646 H2O + 646 ATP + PAS_chr1-4_0640_subunit => 646 H+ + 646 Phosphate + 16 L-Glutamine + 25 L-Glutamate + 646 ADP + 8 L-Methionine + 47 L-Serine + 29 L-Alanine + 26 L-Aspartate + 31 Glycine + 28 L-Asparagine + 27 L-Arginine + 6 L-Tryptophan + 21 L-Phenylalanine + 36 L-Lysine + 14 L-Tyrosine + 32 L-Threonine + 8 L-Cysteine + 45 L-Leucine + 12 L-Histidine + 40 L-Valine + 21 L-Proline + 26 L-Isoleucine  (cytoplasm)

9441. r_PAS_chr1-4_0642_subunit_degradation
   319 H2O + 319 ATP + PAS_chr1-4_0642_subunit => 319 H+ + 319 Phosphate + 11 L-Glutamine + 27 L-Glutamate + 319 ADP + 7 L-Methionine + 7 L-Serine + 14 L-Alanine + 16 L-Aspartate + 9 Glycine + 12 L-Asparagine + 19 L-Arginine + L-Tryptophan + 5 L-Phenylalanine + 38 L-Lysine + 10 L-Tyrosine + 13 L-Threonine + 29 L-Leucine + 7 L-Histidine + 11 L-Valine + 5 L-Proline + 6 L-Isoleucine  (cytoplasm)

9442. r_PAS_chr1-4_0664_subunit_degradation
   1064 H2O + 1064 ATP + PAS_chr1-4_0664_subunit => 1064 H+ + 1064 Phosphate + 25 L-Glutamine + 86 L-Glutamate + 1064 ADP + 11 L-Methionine + 67 L-Serine + 49 L-Alanine + 64 L-Aspartate + 44 Glycine + 28 L-Asparagine + 43 L-Arginine + 15 L-Tryptophan + 24 L-Phenylalanine + 60 L-Lysine + 21 L-Tyrosine + 43 L-Threonine + 2 L-Cysteine + 63 L-Leucine + 24 L-Histidine + 52 L-Valine + 51 L-Proline + 48 L-Isoleucine  (cytoplasm)

9443. r_PAS_chr2-1_0030_subunit_degradation
   647 H2O + 647 ATP + PAS_chr2-1_0030_subunit => 647 H+ + 647 Phosphate + 23 L-Glutamine + 40 L-Glutamate + 647 ADP + 9 L-Methionine + 27 L-Serine + 29 L-Alanine + 32 L-Aspartate + 30 Glycine + 20 L-Asparagine + 18 L-Arginine + 2 L-Tryptophan + 15 L-Phenylalanine + 70 L-Lysine + 12 L-Tyrosine + 29 L-Threonine + 5 L-Cysteine + 45 L-Leucine + 12 L-Histidine + 34 L-Valine + 16 L-Proline + 31 L-Isoleucine  (cytoplasm)

9444. r_PAS_chr2-1_0234_subunit_degradation
   292 H2O + 292 ATP + PAS_chr2-1_0234_subunit => 292 H+ + 292 Phosphate + 8 L-Glutamine + 23 L-Glutamate + 292 ADP + 7 L-Methionine + 14 L-Serine + 9 L-Alanine + 15 L-Aspartate + 15 Glycine + 8 L-Asparagine + 19 L-Arginine + 3 L-Tryptophan + 3 L-Phenylalanine + 28 L-Lysine + 6 L-Tyrosine + 8 L-Threonine + 18 L-Leucine + 6 L-Histidine + 16 L-Valine + 11 L-Proline + 9 L-Isoleucine  (cytoplasm)

9445. r_PAS_chr2-1_0245_subunit_degradation
   533 H2O + 533 ATP + PAS_chr2-1_0245_subunit => 533 H+ + 533 Phosphate + 22 L-Glutamine + 50 L-Glutamate + 533 ADP + 8 L-Methionine + 27 L-Serine + 25 L-Alanine + 32 L-Aspartate + 17 Glycine + 20 L-Asparagine + 28 L-Arginine + 2 L-Tryptophan + 9 L-Phenylalanine + 80 L-Lysine + 3 L-Tyrosine + 13 L-Threonine + 27 L-Leucine + 6 L-Histidine + 12 L-Valine + 11 L-Proline + 19 L-Isoleucine  (cytoplasm)

9446. r_PAS_chr2-1_0378_subunit_degradation
   564 H2O + 564 ATP + PAS_chr2-1_0378_subunit => 564 H+ + 564 Phosphate + 11 L-Glutamine + 36 L-Glutamate + 564 ADP + 10 L-Methionine + 25 L-Serine + 40 L-Alanine + 20 L-Aspartate + 26 Glycine + 15 L-Asparagine + 29 L-Arginine + 2 L-Tryptophan + 15 L-Phenylalanine + 34 L-Lysine + 10 L-Tyrosine + 26 L-Threonine + 3 L-Cysteine + 46 L-Leucine + 7 L-Histidine + 34 L-Valine + 19 L-Proline + 27 L-Isoleucine  (cytoplasm)

9447. r_PAS_chr2-1_0481_subunit_degradation
   187 H2O + 187 ATP + PAS_chr2-1_0481_subunit => 187 H+ + 187 Phosphate + 4 L-Glutamine + 5 L-Glutamate + 187 ADP + 4 L-Methionine + 11 L-Serine + 16 L-Alanine + 8 L-Aspartate + 17 Glycine + 2 L-Asparagine + 16 L-Arginine + 4 L-Phenylalanine + 9 L-Lysine + L-Tyrosine + 13 L-Threonine + L-Cysteine + 7 L-Leucine + 2 L-Histidine + 14 L-Valine + 6 L-Proline + 5 L-Isoleucine  (cytoplasm)

9448. r_PAS_chr2-1_0592_subunit_degradation
   2789 H2O + 2789 ATP + PAS_chr2-1_0592_subunit => 2789 H+ + 2789 Phosphate + 88 L-Glutamine + 123 L-Glutamate + 2789 ADP + 39 L-Methionine + 220 L-Serine + 103 L-Alanine + 119 L-Aspartate + 94 Glycine + 115 L-Asparagine + 109 L-Arginine + 19 L-Tryptophan + 98 L-Phenylalanine + 164 L-Lysine + 56 L-Tyrosine + 118 L-Threonine + 30 L-Cysteine + 234 L-Leucine + 30 L-Histidine + 148 L-Valine + 123 L-Proline + 117 L-Isoleucine  (cytoplasm)

9449. r_PAS_chr2-1_0606_subunit_degradation
   1222 H2O + 1222 ATP + PAS_chr2-1_0606_subunit => 1222 H+ + 1222 Phosphate + 38 L-Glutamine + 74 L-Glutamate + 1222 ADP + 18 L-Methionine + 78 L-Serine + 46 L-Alanine + 65 L-Aspartate + 56 Glycine + 40 L-Asparagine + 36 L-Arginine + 16 L-Tryptophan + 32 L-Phenylalanine + 79 L-Lysine + 21 L-Tyrosine + 61 L-Threonine + 11 L-Cysteine + 98 L-Leucine + 21 L-Histidine + 69 L-Valine + 14 L-Proline + 68 L-Isoleucine  (cytoplasm)

9450. r_PAS_chr2-1_0655_subunit_degradation
   669 H2O + 669 ATP + PAS_chr2-1_0655_subunit => 669 H+ + 669 Phosphate + 26 L-Glutamine + 41 L-Glutamate + 669 ADP + 12 L-Methionine + 26 L-Serine + 33 L-Alanine + 32 L-Aspartate + 36 Glycine + 23 L-Asparagine + 30 L-Arginine + 7 L-Tryptophan + 13 L-Phenylalanine + 43 L-Lysine + 16 L-Tyrosine + 37 L-Threonine + 2 L-Cysteine + 44 L-Leucine + 14 L-Histidine + 28 L-Valine + 25 L-Proline + 28 L-Isoleucine  (cytoplasm)

9451. r_PAS_chr2-1_0680_subunit_degradation
   699 H2O + 699 ATP + PAS_chr2-1_0680_subunit => 699 H+ + 699 Phosphate + 19 L-Glutamine + 42 L-Glutamate + 699 ADP + 6 L-Methionine + 58 L-Serine + 22 L-Alanine + 36 L-Aspartate + 21 Glycine + 39 L-Asparagine + 18 L-Arginine + 4 L-Tryptophan + 18 L-Phenylalanine + 33 L-Lysine + 15 L-Tyrosine + 37 L-Threonine + 6 L-Cysteine + 53 L-Leucine + 8 L-Histidine + 42 L-Valine + 13 L-Proline + 49 L-Isoleucine  (cytoplasm)

9452. r_PAS_chr2-1_0709_subunit_degradation
   1602 H2O + 1602 ATP + PAS_chr2-1_0709_subunit => 1602 H+ + 1602 Phosphate + 45 L-Glutamine + 108 L-Glutamate + 1602 ADP + 27 L-Methionine + 84 L-Serine + 67 L-Alanine + 78 L-Aspartate + 63 Glycine + 50 L-Asparagine + 70 L-Arginine + 10 L-Tryptophan + 63 L-Phenylalanine + 88 L-Lysine + 27 L-Tyrosine + 66 L-Threonine + 11 L-Cysteine + 132 L-Leucine + 23 L-Histidine + 78 L-Valine + 54 L-Proline + 90 L-Isoleucine  (cytoplasm)

9453. r_PAS_chr2-1_0725_subunit_degradation
   488 H2O + 488 ATP + PAS_chr2-1_0725_subunit => 488 H+ + 488 Phosphate + 11 L-Glutamine + 27 L-Glutamate + 488 ADP + 8 L-Methionine + 29 L-Serine + 21 L-Alanine + 19 L-Aspartate + 22 Glycine + 17 L-Asparagine + 19 L-Arginine + 4 L-Tryptophan + 11 L-Phenylalanine + 34 L-Lysine + 13 L-Tyrosine + 27 L-Threonine + 5 L-Cysteine + 34 L-Leucine + 7 L-Histidine + 38 L-Valine + 10 L-Proline + 21 L-Isoleucine  (cytoplasm)

9454. r_PAS_chr2-1_0781_subunit_degradation
   540 H2O + 540 ATP + PAS_chr2-1_0781_subunit => 540 H+ + 540 Phosphate + 20 L-Glutamine + 35 L-Glutamate + 540 ADP + 9 L-Methionine + 34 L-Serine + 23 L-Alanine + 24 L-Aspartate + 14 Glycine + 22 L-Asparagine + 28 L-Arginine + 4 L-Tryptophan + 18 L-Phenylalanine + 30 L-Lysine + 14 L-Tyrosine + 16 L-Threonine + 4 L-Cysteine + 54 L-Leucine + 5 L-Histidine + 23 L-Valine + 11 L-Proline + 29 L-Isoleucine  (cytoplasm)

9455. r_PAS_chr2-1_0861_subunit_degradation
   672 H2O + 672 ATP + PAS_chr2-1_0861_subunit => 672 H+ + 672 Phosphate + 31 L-Glutamine + 95 L-Glutamate + 672 ADP + 8 L-Methionine + 40 L-Serine + 28 L-Alanine + 51 L-Aspartate + 12 Glycine + 24 L-Asparagine + 11 L-Arginine + 2 L-Tryptophan + 19 L-Phenylalanine + 46 L-Lysine + 9 L-Tyrosine + 24 L-Threonine + L-Cysteine + 39 L-Leucine + 6 L-Histidine + 29 L-Valine + 18 L-Proline + 25 L-Isoleucine  (cytoplasm)

9456. r_PAS_chr2-1_0863_subunit_degradation
   681 H2O + 681 ATP + PAS_chr2-1_0863_subunit => 681 H+ + 681 Phosphate + 17 L-Glutamine + 41 L-Glutamate + 681 ADP + 8 L-Methionine + 40 L-Serine + 21 L-Alanine + 52 L-Aspartate + 38 Glycine + 30 L-Asparagine + 27 L-Arginine + 11 L-Tryptophan + 22 L-Phenylalanine + 34 L-Lysine + 10 L-Tyrosine + 34 L-Threonine + 5 L-Cysteine + 46 L-Leucine + 9 L-Histidine + 36 L-Valine + 17 L-Proline + 27 L-Isoleucine  (cytoplasm)

9457. r_PAS_chr2-2_0045_subunit_degradation
   2338 H2O + 2338 ATP + PAS_chr2-2_0045_subunit => 2338 H+ + 2338 Phosphate + 74 L-Glutamine + 129 L-Glutamate + 2338 ADP + 24 L-Methionine + 213 L-Serine + 119 L-Alanine + 95 L-Aspartate + 41 Glycine + 80 L-Asparagine + 69 L-Arginine + 10 L-Tryptophan + 106 L-Phenylalanine + 115 L-Lysine + 45 L-Tyrosine + 91 L-Threonine + 12 L-Cysteine + 252 L-Leucine + 26 L-Histidine + 117 L-Valine + 56 L-Proline + 126 L-Isoleucine  (cytoplasm)

9458. r_PAS_chr2-2_0055_subunit_degradation
   217 H2O + 217 ATP + PAS_chr2-2_0055_subunit => 217 H+ + 217 Phosphate + 10 L-Glutamine + 15 L-Glutamate + 217 ADP + 6 L-Methionine + 10 L-Serine + 17 L-Alanine + 11 L-Aspartate + 5 Glycine + 5 L-Asparagine + 11 L-Arginine + 2 L-Phenylalanine + 18 L-Lysine + 9 L-Tyrosine + 6 L-Threonine + 2 L-Cysteine + 16 L-Leucine + 6 L-Histidine + 9 L-Valine + 6 L-Proline + 4 L-Isoleucine  (cytoplasm)

9459. r_PAS_chr2-2_0099_subunit_degradation
   470 H2O + 470 ATP + PAS_chr2-2_0099_subunit => 470 H+ + 470 Phosphate + 18 L-Glutamine + 44 L-Glutamate + 470 ADP + 5 L-Methionine + 31 L-Serine + 30 L-Alanine + 40 L-Aspartate + 15 Glycine + 12 L-Asparagine + 25 L-Arginine + L-Tryptophan + 9 L-Phenylalanine + 45 L-Lysine + 8 L-Tyrosine + 13 L-Threonine + L-Cysteine + 26 L-Leucine + 6 L-Histidine + 11 L-Valine + 10 L-Proline + 13 L-Isoleucine  (cytoplasm)

9460. r_PAS_chr2-2_0129_subunit_degradation
   339 H2O + 339 ATP + PAS_chr2-2_0129_subunit => 339 H+ + 339 Phosphate + 10 L-Glutamine + 19 L-Glutamate + 339 ADP + 8 L-Methionine + 13 L-Serine + 16 L-Alanine + 9 L-Aspartate + 18 Glycine + 9 L-Asparagine + 15 L-Arginine + 3 L-Tryptophan + 6 L-Phenylalanine + 42 L-Lysine + 5 L-Tyrosine + 16 L-Threonine + L-Cysteine + 17 L-Leucine + 7 L-Histidine + 19 L-Valine + 13 L-Proline + 16 L-Isoleucine  (cytoplasm)

9461. r_PAS_chr2-2_0130_subunit_degradation
   465 H2O + 465 ATP + PAS_chr2-2_0130_subunit => 465 H+ + 465 Phosphate + 13 L-Glutamine + 57 L-Glutamate + 465 ADP + 14 L-Methionine + 37 L-Serine + 19 L-Alanine + 18 L-Aspartate + 17 Glycine + 16 L-Asparagine + 24 L-Arginine + 2 L-Tryptophan + 6 L-Phenylalanine + 43 L-Lysine + 7 L-Tyrosine + 17 L-Threonine + 25 L-Leucine + 3 L-Histidine + 15 L-Valine + 10 L-Proline + 16 L-Isoleucine  (cytoplasm)

9462. r_PAS_chr2-2_0196_subunit_degradation
   906 H2O + 906 ATP + PAS_chr2-2_0196_subunit => 906 H+ + 906 Phosphate + 24 L-Glutamine + 66 L-Glutamate + 906 ADP + 19 L-Methionine + 53 L-Serine + 20 L-Alanine + 53 L-Aspartate + 17 Glycine + 55 L-Asparagine + 37 L-Arginine + 2 L-Tryptophan + 41 L-Phenylalanine + 65 L-Lysine + 32 L-Tyrosine + 31 L-Threonine + 5 L-Cysteine + 74 L-Leucine + 16 L-Histidine + 29 L-Valine + 22 L-Proline + 37 L-Isoleucine  (cytoplasm)

9463. r_PAS_chr2-2_0242_subunit_degradation
   237 H2O + 237 ATP + PAS_chr2-2_0242_subunit => 237 H+ + 237 Phosphate + 11 L-Glutamine + 8 L-Glutamate + 237 ADP + 8 L-Methionine + 11 L-Serine + 5 L-Alanine + 15 L-Aspartate + 6 Glycine + 6 L-Asparagine + 13 L-Arginine + 2 L-Tryptophan + 8 L-Phenylalanine + 23 L-Lysine + 6 L-Tyrosine + 5 L-Threonine + 2 L-Cysteine + 20 L-Leucine + 7 L-Histidine + 15 L-Valine + 4 L-Proline + 9 L-Isoleucine  (cytoplasm)

9464. r_PAS_chr2-2_0379_subunit_degradation
   790 H2O + 790 ATP + PAS_chr2-2_0379_subunit => 790 H+ + 790 Phosphate + 20 L-Glutamine + 58 L-Glutamate + 790 ADP + 10 L-Methionine + 42 L-Serine + 53 L-Alanine + 46 L-Aspartate + 28 Glycine + 31 L-Asparagine + 35 L-Arginine + L-Tryptophan + 26 L-Phenylalanine + 53 L-Lysine + 15 L-Tyrosine + 29 L-Threonine + 5 L-Cysteine + 48 L-Leucine + 9 L-Histidine + 37 L-Valine + 30 L-Proline + 33 L-Isoleucine  (cytoplasm)

9465. r_PAS_chr3_0065_subunit_degradation
   2202 H2O + 2202 ATP + PAS_chr3_0065_subunit => 2202 H+ + 2202 Phosphate + 63 L-Glutamine + 129 L-Glutamate + 2202 ADP + 27 L-Methionine + 149 L-Serine + 83 L-Alanine + 123 L-Aspartate + 93 Glycine + 67 L-Asparagine + 71 L-Arginine + 14 L-Tryptophan + 83 L-Phenylalanine + 152 L-Lysine + 35 L-Tyrosine + 112 L-Threonine + 9 L-Cysteine + 152 L-Leucine + 25 L-Histidine + 140 L-Valine + 56 L-Proline + 112 L-Isoleucine  (cytoplasm)

9466. r_PAS_chr3_0094_subunit_degradation
   1298 H2O + 1298 ATP + PAS_chr3_0094_subunit => 1298 H+ + 1298 Phosphate + 38 L-Glutamine + 72 L-Glutamate + 1298 ADP + 20 L-Methionine + 108 L-Serine + 48 L-Alanine + 85 L-Aspartate + 36 Glycine + 52 L-Asparagine + 32 L-Arginine + 5 L-Tryptophan + 34 L-Phenylalanine + 108 L-Lysine + 25 L-Tyrosine + 57 L-Threonine + 3 L-Cysteine + 104 L-Leucine + 23 L-Histidine + 57 L-Valine + 40 L-Proline + 53 L-Isoleucine  (cytoplasm)

9467. r_PAS_chr3_0110_subunit_degradation
   850 H2O + 850 ATP + PAS_chr3_0110_subunit => 850 H+ + 850 Phosphate + 23 L-Glutamine + 79 L-Glutamate + 850 ADP + 14 L-Methionine + 64 L-Serine + 35 L-Alanine + 73 L-Aspartate + 19 Glycine + 30 L-Asparagine + 39 L-Arginine + 2 L-Tryptophan + 24 L-Phenylalanine + 89 L-Lysine + 19 L-Tyrosine + 27 L-Threonine + 3 L-Cysteine + 33 L-Leucine + 7 L-Histidine + 26 L-Valine + 18 L-Proline + 31 L-Isoleucine  (cytoplasm)

9468. r_PAS_chr3_0131_subunit_degradation
   245 H2O + 245 ATP + PAS_chr3_0131_subunit => 245 H+ + 245 Phosphate + 9 L-Glutamine + 6 L-Glutamate + 245 ADP + 5 L-Methionine + 9 L-Serine + 11 L-Alanine + 13 L-Aspartate + 7 Glycine + 5 L-Asparagine + 15 L-Arginine + 7 L-Phenylalanine + 22 L-Lysine + 6 L-Tyrosine + 8 L-Threonine + 5 L-Cysteine + 15 L-Leucine + 4 L-Histidine + 17 L-Valine + 12 L-Proline + 14 L-Isoleucine  (cytoplasm)

9469. r_PAS_chr3_0160_subunit_degradation
   380 H2O + 380 ATP + PAS_chr3_0160_subunit => 380 H+ + 380 Phosphate + 11 L-Glutamine + 23 L-Glutamate + 380 ADP + 7 L-Methionine + 16 L-Serine + 19 L-Alanine + 16 L-Aspartate + 12 Glycine + 17 L-Asparagine + 16 L-Arginine + 2 L-Tryptophan + 14 L-Phenylalanine + 28 L-Lysine + 8 L-Tyrosine + 11 L-Threonine + 2 L-Cysteine + 33 L-Leucine + 10 L-Histidine + 20 L-Valine + 13 L-Proline + 16 L-Isoleucine  (cytoplasm)

9470. r_PAS_chr3_0207_subunit_degradation
   686 H2O + 686 ATP + PAS_chr3_0207_subunit => 686 H+ + 686 Phosphate + 21 L-Glutamine + 40 L-Glutamate + 686 ADP + 8 L-Methionine + 50 L-Serine + 30 L-Alanine + 34 L-Aspartate + 33 Glycine + 33 L-Asparagine + 34 L-Arginine + 9 L-Tryptophan + 21 L-Phenylalanine + 45 L-Lysine + 14 L-Tyrosine + 28 L-Threonine + 9 L-Cysteine + 42 L-Leucine + 7 L-Histidine + 32 L-Valine + 16 L-Proline + 23 L-Isoleucine  (cytoplasm)

9471. r_PAS_chr3_0212_subunit_degradation
   848 H2O + 848 ATP + PAS_chr3_0212_subunit => 848 H+ + 848 Phosphate + 21 L-Glutamine + 75 L-Glutamate + 848 ADP + 10 L-Methionine + 40 L-Serine + 49 L-Alanine + 48 L-Aspartate + 37 Glycine + 26 L-Asparagine + 50 L-Arginine + 2 L-Tryptophan + 27 L-Phenylalanine + 78 L-Lysine + 11 L-Tyrosine + 23 L-Threonine + 2 L-Cysteine + 54 L-Leucine + 12 L-Histidine + 40 L-Valine + 21 L-Proline + 28 L-Isoleucine  (cytoplasm)

9472. r_PAS_chr3_0240_subunit_degradation
   596 H2O + 596 ATP + PAS_chr3_0240_subunit => 596 H+ + 596 Phosphate + 12 L-Glutamine + 25 L-Glutamate + 596 ADP + 12 L-Methionine + 50 L-Serine + 20 L-Alanine + 28 L-Aspartate + 24 Glycine + 23 L-Asparagine + 35 L-Arginine + 7 L-Tryptophan + 14 L-Phenylalanine + 39 L-Lysine + 15 L-Tyrosine + 32 L-Threonine + 4 L-Cysteine + 29 L-Leucine + 17 L-Histidine + 35 L-Valine + 14 L-Proline + 25 L-Isoleucine  (cytoplasm)

9473. r_PAS_chr3_0268_subunit_degradation
   478 H2O + 478 ATP + PAS_chr3_0268_subunit => 478 H+ + 478 Phosphate + 6 L-Glutamine + 27 L-Glutamate + 478 ADP + 6 L-Methionine + 29 L-Serine + 13 L-Alanine + 13 L-Aspartate + 32 Glycine + 14 L-Asparagine + 18 L-Arginine + 3 L-Tryptophan + 17 L-Phenylalanine + 28 L-Lysine + 10 L-Tyrosine + 25 L-Threonine + 6 L-Cysteine + 36 L-Leucine + 7 L-Histidine + 28 L-Valine + 16 L-Proline + 35 L-Isoleucine  (cytoplasm)

9474. r_PAS_chr3_0290_SP_degradation
   27 H2O + 27 ATP + PAS_chr3_0290_sp => 27 H+ + 27 Phosphate + 2 L-Glutamine + 2 L-Glutamate + 27 ADP + L-Methionine + 2 L-Alanine + L-Aspartate + L-Tryptophan + L-Tyrosine + L-Threonine + 2 L-Leucine + 3 L-Histidine + L-Valine + 4 L-Isoleucine  (cytoplasm)

9475. r_PAS_chr3_0344_subunit_degradation
   1651 H2O + 1651 ATP + PAS_chr3_0344_subunit => 1651 H+ + 1651 Phosphate + 55 L-Glutamine + 121 L-Glutamate + 1651 ADP + 26 L-Methionine + 106 L-Serine + 61 L-Alanine + 99 L-Aspartate + 71 Glycine + 65 L-Asparagine + 80 L-Arginine + 7 L-Tryptophan + 50 L-Phenylalanine + 96 L-Lysine + 36 L-Tyrosine + 55 L-Threonine + 10 L-Cysteine + 90 L-Leucine + 21 L-Histidine + 75 L-Valine + 62 L-Proline + 85 L-Isoleucine  (cytoplasm)

9476. r_PAS_chr3_0573_subunit_degradation
   750 H2O + 750 ATP + PAS_chr3_0573_subunit => 750 H+ + 750 Phosphate + 29 L-Glutamine + 77 L-Glutamate + 750 ADP + 11 L-Methionine + 42 L-Serine + 47 L-Alanine + 56 L-Aspartate + 29 Glycine + 26 L-Asparagine + 29 L-Arginine + 3 L-Tryptophan + 16 L-Phenylalanine + 63 L-Lysine + 19 L-Tyrosine + 22 L-Threonine + 48 L-Leucine + 5 L-Histidine + 23 L-Valine + 12 L-Proline + 21 L-Isoleucine  (cytoplasm)

9477. r_PAS_chr3_0681_subunit_degradation
   276 H2O + 276 ATP + PAS_chr3_0681_subunit => 276 H+ + 276 Phosphate + 9 L-Glutamine + 15 L-Glutamate + 276 ADP + 8 L-Methionine + 17 L-Serine + 10 L-Alanine + 11 L-Aspartate + 7 Glycine + 10 L-Asparagine + 9 L-Arginine + 3 L-Tryptophan + 7 L-Phenylalanine + 13 L-Lysine + 9 L-Tyrosine + 13 L-Threonine + 5 L-Cysteine + 19 L-Leucine + 9 L-Histidine + 14 L-Valine + 9 L-Proline + 17 L-Isoleucine  (cytoplasm)

9478. r_PAS_chr3_0683_subunit_degradation
   378 H2O + 378 ATP + PAS_chr3_0683_subunit => 378 H+ + 378 Phosphate + 16 L-Glutamine + 28 L-Glutamate + 378 ADP + 9 L-Methionine + 18 L-Serine + 21 L-Alanine + 15 L-Aspartate + 18 Glycine + 13 L-Asparagine + 20 L-Arginine + 5 L-Phenylalanine + 37 L-Lysine + 7 L-Tyrosine + 10 L-Threonine + 5 L-Cysteine + 19 L-Leucine + 8 L-Histidine + 17 L-Valine + 16 L-Proline + 10 L-Isoleucine  (cytoplasm)

9479. r_PAS_chr3_0684_subunit_degradation
   864 H2O + 864 ATP + PAS_chr3_0684_subunit => 864 H+ + 864 Phosphate + 29 L-Glutamine + 56 L-Glutamate + 864 ADP + 15 L-Methionine + 54 L-Serine + 41 L-Alanine + 39 L-Aspartate + 21 Glycine + 37 L-Asparagine + 45 L-Arginine + 2 L-Tryptophan + 20 L-Phenylalanine + 58 L-Lysine + 15 L-Tyrosine + 43 L-Threonine + 6 L-Cysteine + 79 L-Leucine + 12 L-Histidine + 41 L-Valine + 22 L-Proline + 31 L-Isoleucine  (cytoplasm)

9480. r_PAS_chr3_0722_subunit_degradation
   195 H2O + 195 ATP + PAS_chr3_0722_subunit => 195 H+ + 195 Phosphate + 7 L-Glutamine + 7 L-Glutamate + 195 ADP + 4 L-Methionine + 7 L-Serine + 4 L-Alanine + 11 L-Aspartate + 11 Glycine + 5 L-Asparagine + 9 L-Arginine + 3 L-Phenylalanine + 24 L-Lysine + 5 L-Tyrosine + 12 L-Threonine + 4 L-Cysteine + 13 L-Leucine + 4 L-Histidine + 7 L-Valine + 3 L-Proline + 11 L-Isoleucine  (cytoplasm)

9481. r_PAS_chr3_0738_subunit_degradation
   989 H2O + 989 ATP + PAS_chr3_0738_subunit => 989 H+ + 989 Phosphate + 31 L-Glutamine + 79 L-Glutamate + 989 ADP + 16 L-Methionine + 46 L-Serine + 43 L-Alanine + 56 L-Aspartate + 46 Glycine + 31 L-Asparagine + 42 L-Arginine + 3 L-Tryptophan + 23 L-Phenylalanine + 79 L-Lysine + 7 L-Tyrosine + 44 L-Threonine + L-Cysteine + 63 L-Leucine + 11 L-Histidine + 51 L-Valine + 31 L-Proline + 59 L-Isoleucine  (cytoplasm)

9482. r_PAS_chr3_0757_subunit_degradation
   730 H2O + 730 ATP + PAS_chr3_0757_subunit => 730 H+ + 730 Phosphate + 22 L-Glutamine + 43 L-Glutamate + 730 ADP + 9 L-Methionine + 39 L-Serine + 31 L-Alanine + 31 L-Aspartate + 16 Glycine + 29 L-Asparagine + 17 L-Arginine + 7 L-Tryptophan + 31 L-Phenylalanine + 49 L-Lysine + 30 L-Tyrosine + 34 L-Threonine + 5 L-Cysteine + 84 L-Leucine + 13 L-Histidine + 19 L-Valine + 22 L-Proline + 32 L-Isoleucine  (cytoplasm)

9483. r_PAS_chr3_0782_subunit_degradation
   1030 H2O + 1030 ATP + PAS_chr3_0782_subunit => 1030 H+ + 1030 Phosphate + 22 L-Glutamine + 53 L-Glutamate + 1030 ADP + 7 L-Methionine + 48 L-Serine + 53 L-Alanine + 49 L-Aspartate + 56 Glycine + 45 L-Asparagine + 32 L-Arginine + 16 L-Tryptophan + 35 L-Phenylalanine + 50 L-Lysine + 16 L-Tyrosine + 65 L-Threonine + 11 L-Cysteine + 83 L-Leucine + 19 L-Histidine + 61 L-Valine + 19 L-Proline + 54 L-Isoleucine  (cytoplasm)

9484. r_PAS_chr3_0785_subunit_degradation
   241 H2O + 241 ATP + PAS_chr3_0785_subunit => 241 H+ + 241 Phosphate + 13 L-Glutamine + 10 L-Glutamate + 241 ADP + 6 L-Methionine + 22 L-Serine + 11 L-Alanine + 14 L-Aspartate + 9 Glycine + 18 L-Asparagine + 13 L-Arginine + L-Tryptophan + 4 L-Phenylalanine + 23 L-Lysine + 3 L-Tyrosine + 9 L-Threonine + 10 L-Leucine + L-Histidine + 8 L-Valine + 2 L-Proline + 10 L-Isoleucine  (cytoplasm)

9485. r_PAS_chr3_0818_subunit_degradation
   707 H2O + 707 ATP + PAS_chr3_0818_subunit => 707 H+ + 707 Phosphate + 22 L-Glutamine + 43 L-Glutamate + 707 ADP + 9 L-Methionine + 41 L-Serine + 29 L-Alanine + 29 L-Aspartate + 33 Glycine + 21 L-Asparagine + 28 L-Arginine + 2 L-Tryptophan + 21 L-Phenylalanine + 55 L-Lysine + 11 L-Tyrosine + 31 L-Threonine + 4 L-Cysteine + 49 L-Leucine + 12 L-Histidine + 40 L-Valine + 22 L-Proline + 43 L-Isoleucine  (cytoplasm)